One subsystem of KBase model GCF_000196815.1, a genome-scale metabolic model of Nitrospira defluvii: 14 reactions and 14 genes.
The model file names no subsystems; reactions are grouped by the subsystem or pathway that their identifiers have in BiGG, VMH, KEGG or MetaCyc, so a group may be only a fragment of its pathway.

1. ATP:D-ribose 5-phosphotransferase, EC 2.7.1.15
   ATP + D-Ribose ⇌ ADP + H+ + ribose-5-phosphate  (cytosol)
   Genes: NIDE_RS15330 and NIDE_RS01445
   KEGG R01051

2. D-ribose-5-phosphate aldose-ketose-isomerase, EC 5.3.1.6
   ribose-5-phosphate ⇌ D-Ribulose5-phosphate  (cytosol)
   Genes: NIDE_RS01620
   KEGG R01056

3. D-Ribulose-5-phosphate 3-epimerase, EC 5.1.3.1
   D-Ribulose5-phosphate ⇌ D-Xylulose5-phosphate  (cytosol)
   Genes: NIDE_RS01825
   KEGG R01529

4. D-Xylulose 5-phosphate D-glyceraldehyde-3-phosphate-lyase (adding phosphate; acetyl-phosphate-forming), EC 4.1.2.22, 4.1.2.9
   Phosphate + D-Xylulose5-phosphate → H2O + Glyceraldehyde3-phosphate + Acetylphosphate  (cytosol)
   Genes: NIDE_RS16090
   KEGG R01621

5. sedoheptulose-7-phosphate:D-glyceraldehyde-3-phosphate glyceronetransferase, EC 2.2.1.2
   Glyceraldehyde3-phosphate + Sedoheptulose7-phosphate ⇌ D-fructose-6-phosphate + D-Erythrose4-phosphate  (cytosol)
   Genes: NIDE_RS02260
   KEGG R08575

6. 2-deoxy-D-ribose-5-phosphate acetaldehyde-lyase (D-glyceraldehyde-3-phosphate-forming), EC 4.1.2.4
   deoxyribose-5-phosphate ⇌ Acetaldehyde + Glyceraldehyde3-phosphate  (cytosol)
   Genes: NIDE_RS07850
   KEGG R01066

7. Sedoheptulose-7-phosphate:D-glyceraldehyde-3-phosphate glycolaldehyde transferase, EC 2.2.1.1
   Glyceraldehyde3-phosphate + Sedoheptulose7-phosphate ⇌ ribose-5-phosphate + D-Xylulose5-phosphate  (cytosol)
   Genes: NIDE_RS11630
   KEGG R01641

8. ATP:D-ribose-5-phosphate diphosphotransferase, EC 2.7.6.1
   ATP + ribose-5-phosphate ⇌ AMP + H+ + PRPP  (cytosol)
   Genes: NIDE_RS03585
   KEGG R01049

9. D-Ribose 1,5-phosphomutase, EC 5.4.2.2, 5.4.2.7
   Ribose 1-phosphate ⇌ ribose-5-phosphate  (cytosol)
   Genes: NIDE_RS07855
   KEGG R01057

10. 2-Deoxy-D-ribose 1-phosphate 1,5-phosphomutase, EC 5.4.2.7
   deoxyribose-1-phosphate ⇌ deoxyribose-5-phosphate  (cytosol)
   Genes: NIDE_RS07855
   KEGG R02749

11. Deoxyribokinase, EC 2.7.1.15
   ADP + H+ + deoxyribose-5-phosphate ⇌ ATP + Thyminose  (cytosol)
   Genes: NIDE_RS15330 and NIDE_RS01445
   KEGG R02750

12. beta-D-Glucose-6-phosphate:NADP+ 1-oxoreductase, EC 1.1.1.49
   NADP + beta-D-Glucose 6-phosphate ⇌ NADPH + H+ + 6-phospho-D-glucono-1-5-lactone  (cytosol)
   Genes: NIDE_RS02145 and NIDE_RS10075
   KEGG R02736

13. 6-Phospho-D-glucono-1,5-lactone lactonohydrolase, EC 3.1.1.31
   H2O + 6-phospho-D-glucono-1-5-lactone → H+ + 6-Phospho-D-gluconate  (cytosol)
   Genes: NIDE_RS01630
   KEGG R02035

14. 6-Phospho-D-gluconate:NADP+ 2-oxidoreductase (decarboxylating), EC 1.1.1.351, 1.1.1.44
   NADP + 6-Phospho-D-gluconate → NADPH + CO2 + D-Ribulose5-phosphate  (cytosol)
   Genes: NIDE_RS10080
   KEGG R01528

Subsystem: Pentose phosphate pathway